Fatty acid biosynthesis in Zymomonas mobilis subsp. mobilis ATCC 29191
Subsystem of Path2Models BMID000000142373, a genome-scale metabolic model of Zymomonas mobilis subsp. mobilis ATCC 29191. It holds 42 reactions and 11 genes.
The model assigns no subsystems; reactions are grouped by the KEGG pathway of their KEGG reaction, so a group may be only a fragment of its pathway. Arrows are two-way because the pipeline did not curate directions.

- H(+) + NADH(2-) + trans-Hexadec-2-enoyl-[acp] ⇌ NAD(+) + palmitoyl-[acyl-carrier protein] in the intracellular. Hexadecanoyl-[acyl-carrier protein]:malonyl-CoA C-acyltransferase(decarboxylating, oxoacyl- and enoyl-reducing) (EC 1.3.1.9, 2.3.1.86), encoded by ZZ6_1463 or ZZ6_1425. KEGG R04969.
- CO(2) + 3-Oxostearoyl-[acp] + holo-[acyl-carrier protein] ⇌ carboxyacetyl-[acyl-carrier protein] + palmitoyl-[acyl-carrier protein] in the intracellular. R07762 (EC 2.3.1.179, 2.3.1.199, 2.3.1.41), encoded by ZZ6_0067. KEGG R07762.
- H(+) + trans-Hexadec-2-enoyl-[acp] + NADPH ⇌ NADP(+) + palmitoyl-[acyl-carrier protein] in the intracellular. Hexadecanoyl-[acyl-carrier protein:malonyl-CoA C-acyltransferase(decarboxylating, oxoacyl- and enoyl-reducing and thioester-hydrolysing) (EC 1.3.1.10, 2.3.1.85), encoded by ZZ6_1425 or ZZ6_1463. KEGG R04970.
- H(+) + 3-Oxostearoyl-[acp] + NADPH ⇌ 3-Hydroxyoctadecanoyl-[acp] + NADP(+) in the intracellular. R07763 (EC 1.1.1.100), encoded by ZZ6_0112. KEGG R07763.
- H2O + (2E)-Octadecenoyl-[acp] ⇌ 3-Hydroxyoctadecanoyl-[acp] in the intracellular. R07764 (EC 4.2.1.134), encoded by ZZ6_0182. KEGG R07764.
- H(+) + 3-oxopalmitoyl-[acyl-carrier protein] + NADPH ⇌ (3R)-3-Hydroxypalmitoyl-[acyl-carrier protein] + NADP(+) in the intracellular. (3R)-3-Hydroxypalmitoyl-[acyl-carrier-protein]:NADP+ oxidoreductase (EC 1.1.1.100, 2.3.1.85, 2.3.1.86), encoded by ZZ6_0112. KEGG R04543.
- H2O + trans-Hexadec-2-enoyl-[acp] ⇌ (3R)-3-Hydroxypalmitoyl-[acyl-carrier protein] in the intracellular. (3R)-3-Hydroxypalmitoyl-[acyl-carrier-protein] hydro-lyase (EC 2.3.1.85, 2.3.1.86, 4.2.1.59, 4.2.1.61), encoded by ZZ6_0182. KEGG R04544.
- H(+) + 3-Oxotetradecanoyl-[acp] + NADPH ⇌ (3R)-3-Hydroxytetradecanoyl-[acyl-carrier protein] + NADP(+) in the intracellular. (3R)-3-Hydroxytetradecanoyl-[acyl-carrier-protein]:NADP+ oxidoreductase (EC 1.1.1.100, 2.3.1.85, 2.3.1.86), encoded by ZZ6_0112. KEGG R04566.
- H2O + trans-Tetradec-2-enoyl-[acp] ⇌ (3R)-3-Hydroxytetradecanoyl-[acyl-carrier protein] in the intracellular. (3R)-3-Hydroxypalmitoyl-[acyl-carrier-protein] hydro-lyase (EC 2.3.1.85, 2.3.1.86, 4.2.1.59, 4.2.1.61), encoded by ZZ6_0182. KEGG R04568.
- H(+) + 3-Oxododecanoyl-[acp] + NADPH ⇌ (R)-3-Hydroxydodecanoyl-[acp] + NADP(+) in the intracellular. (3R)-3-Hydroxydodecanoyl-[acyl-carrier-protein]:NADP+ oxidoreductase (EC 1.1.1.100, 2.3.1.85, 2.3.1.86), encoded by ZZ6_0112. KEGG R04964.
- H2O + trans-Dodec-2-enoyl-[acp] ⇌ (R)-3-Hydroxydodecanoyl-[acp] in the intracellular. (3R)-3-Hydroxybutanoyl-[acyl-carrier-protein] hydro-lyase (EC 2.3.1.85, 2.3.1.86, 4.2.1.58, 4.2.1.59, 4.2.1.60, 4.2.1.61), encoded by ZZ6_0182. KEGG R04965.
- H(+) + 3-Oxodecanoyl-[acp] + NADPH ⇌ (3R)-3-Hydroxydecanoyl-[acyl-carrier protein] + NADP(+) in the intracellular. (3R)-3-Hydroxydecanoyl-[acyl-carrier-protein]:NADP+ oxidoreductase (EC 1.1.1.100, 2.3.1.85, 2.3.1.86), encoded by ZZ6_0112. KEGG R04534.
- H2O + trans-Dec-2-enoyl-[acp] ⇌ (3R)-3-Hydroxydecanoyl-[acyl-carrier protein] in the intracellular. (3R)-3-Hydroxybutanoyl-[acyl-carrier-protein] hydro-lyase (EC 2.3.1.85, 2.3.1.86, 4.2.1.58, 4.2.1.59, 4.2.1.60, 4.2.1.61), encoded by ZZ6_0182. KEGG R04535.
- H(+) + 3-Oxooctanoyl-[acp] + NADPH ⇌ (3R)-3-Hydroxyoctanoyl-[acyl-carrier protein] + NADP(+) in the intracellular. (3R)-3-Hydroxyoctanoyl-[acyl-carrier-protein]:NADP+ oxidoreductase (EC 1.1.1.100, 2.3.1.85, 2.3.1.86), encoded by ZZ6_0112. KEGG R04536.
- H2O + trans-Oct-2-enoyl-[acp] ⇌ (3R)-3-Hydroxyoctanoyl-[acyl-carrier protein] in the intracellular. (3R)-3-Hydroxybutanoyl-[acyl-carrier-protein] hydro-lyase (EC 2.3.1.85, 2.3.1.86, 4.2.1.58, 4.2.1.59, 4.2.1.61), encoded by ZZ6_0182. KEGG R04537.
- H(+) + 3-Oxohexanoyl-[acp] + NADPH ⇌ (R)-3-Hydroxyhexanoyl-[acp] + NADP(+) in the intracellular. (3R)-3-Hydroxyhexanoyl-[acyl-carrier-protein]:NADP+ oxidoreductase (EC 1.1.1.100, 2.3.1.85, 2.3.1.86), encoded by ZZ6_0112. KEGG R04953.
- H2O + trans-Hex-2-enoyl-[acp] ⇌ (R)-3-Hydroxyhexanoyl-[acp] in the intracellular. (3R)-3-Hydroxybutanoyl-[acyl-carrier-protein] hydro-lyase (EC 2.3.1.85, 2.3.1.86, 4.2.1.58, 4.2.1.59), encoded by ZZ6_0182. KEGG R04954.
- H(+) + acetoacetyl-[acyl-carrier protein] + NADPH ⇌ NADP(+) + (3R)-3-Hydroxybutanoyl-[acyl-carrier protein] in the intracellular. (3R)-3-Hydroxybutanoyl-[acyl-carrier protein]:NADP+ oxidoreductase (EC 1.1.1.100, 2.3.1.85, 2.3.1.86), encoded by ZZ6_0112. KEGG R04533.
- H2O + But-2-enoyl-[acyl-carrier protein] ⇌ (3R)-3-Hydroxybutanoyl-[acyl-carrier protein] in the intracellular. (3R)-3-Hydroxybutanoyl-[acyl-carrier-protein] hydro-lyase (EC 4.2.1.58, 4.2.1.59), encoded by ZZ6_0182. KEGG R04428.
- H(+) + trans-Tetradec-2-enoyl-[acp] + NADPH ⇌ NADP(+) + myristoyl-[acyl-carrier protein] in the intracellular. Tetradecanoyl-[acyl-carrier protein]:malonyl-CoA C-acyltransferase(decarboxylating, oxoacyl- and enoyl-reducing and thioester-hydrolysing) (EC 1.3.1.10, 2.3.1.85), encoded by ZZ6_1425 or ZZ6_1463. KEGG R04967.
- H(+) + NADH(2-) + trans-Tetradec-2-enoyl-[acp] ⇌ myristoyl-[acyl-carrier protein] + NAD(+) in the intracellular. Tetradecanoyl-[acyl-carrier protein]:malonyl-CoA C-acyltransferase(decarboxylating, oxoacyl- and enoyl-reducing) (EC 1.3.1.9, 2.3.1.86), encoded by ZZ6_1463 or ZZ6_1425. KEGG R04966.
- CO(2) + 3-oxopalmitoyl-[acyl-carrier protein] + holo-[acyl-carrier protein] ⇌ carboxyacetyl-[acyl-carrier protein] + myristoyl-[acyl-carrier protein] in the intracellular. Tetradecanoyl-[acyl-carrier protein]:malonyl-[acyl-carrier-protein] C-acyltransferase (decarboxylating) (EC 2.3.1.179, 2.3.1.180, 2.3.1.41, 2.3.1.85, 2.3.1.86), encoded by ZZ6_0067. KEGG R04968.
- acetyl-[acyl-carrier protein] + carboxyacetyl-[acyl-carrier protein] ⇌ acetoacetyl-[acyl-carrier protein] + CO(2) + holo-[acyl-carrier protein] in the intracellular. Acyl-[acyl-carrier-protein]:malonyl-[acyl-carrier-protein] C-acyltransferase (decarboxylating) (EC 2.3.1.179, 2.3.1.180, 2.3.1.41, 2.3.1.85, 2.3.1.86), encoded by ZZ6_1252 or ZZ6_0067. KEGG R04355.
- CoA + acetyl-[acyl-carrier protein] ⇌ acetyl-CoA(4-) + holo-[acyl-carrier protein] in the intracellular. acetyl-CoA:[acyl-carrier-protein] S-acetyltransferase (EC 2.3.1.179, 2.3.1.180, 2.3.1.38, 2.3.1.41, 2.3.1.85, 2.3.1.86), encoded by ZZ6_1252. KEGG R01624.
- CO(2) + 3-Oxotetradecanoyl-[acp] + holo-[acyl-carrier protein] ⇌ carboxyacetyl-[acyl-carrier protein] + a dodecanoyl-[acp] in the intracellular. dodecanoyl-[acyl-carrier-protein]:malonyl-[acyl-carrier-protein] C-acyltransferase (decarboxylating) (EC 2.3.1.179, 2.3.1.180, 2.3.1.41, 2.3.1.85, 2.3.1.86), encoded by ZZ6_0067. KEGG R04726.
- H(+) + NADH(2-) + trans-Dodec-2-enoyl-[acp] ⇌ a dodecanoyl-[acp] + NAD(+) in the intracellular. Dodecanoyl-[acyl-carrier protein]:malonyl-CoA C-acyltransferase(decarboxylating, oxoacyl- and enoyl-reducing) (EC 1.3.1.9, 2.3.1.86), encoded by ZZ6_1463 or ZZ6_1425. KEGG R04724.
- H(+) + trans-Dodec-2-enoyl-[acp] + NADPH ⇌ NADP(+) + a dodecanoyl-[acp] in the intracellular. Dodecanoyl-[acyl-carrier protein]: malonyl-CoA C-acyltransferase(decarboxylating, oxoacyl- and enoyl-reducing and thioester-hydrolysing) (EC 1.3.1.10, 2.3.1.85), encoded by ZZ6_1425 or ZZ6_1463. KEGG R04725.
- H(+) + trans-Dec-2-enoyl-[acp] + NADPH ⇌ decanoyl-[acyl-carrier protein] + NADP(+) in the intracellular. Decanoyl-[acyl-carrier protein]:malonyl-CoA C-acyltransferase(decarboxylating, oxoacyl- and enoyl-reducing and thioester-hydrolysing) (EC 1.3.1.10, 2.3.1.85), encoded by ZZ6_1425 or ZZ6_1463. KEGG R04962.
- H(+) + NADH(2-) + trans-Dec-2-enoyl-[acp] ⇌ decanoyl-[acyl-carrier protein] + NAD(+) in the intracellular. Decanoyl-[acyl-carrier protein]:malonyl-CoA C-acyltransferase(decarboxylating, oxoacyl- and enoyl-reducing) (EC 1.3.1.9, 2.3.1.86), encoded by ZZ6_1463 or ZZ6_1425. KEGG R04961.
- CO(2) + 3-Oxododecanoyl-[acp] + holo-[acyl-carrier protein] ⇌ decanoyl-[acyl-carrier protein] + carboxyacetyl-[acyl-carrier protein] in the intracellular. Decanoyl-[acyl-carrier protein]:malonyl-[acyl-carrier-protein] C-acyltransferase (decarboxylating) (EC 2.3.1.179, 2.3.1.180, 2.3.1.41, 2.3.1.85, 2.3.1.86), encoded by ZZ6_0067. KEGG R04963.
- CO(2) + 3-Oxodecanoyl-[acp] + holo-[acyl-carrier protein] ⇌ carboxyacetyl-[acyl-carrier protein] + octanoyl-[acyl-carrier protein] in the intracellular. Octanoyl-[acyl-carrier protein]:malonyl-[acyl-carrier-protein] C-acyltransferase (decarboxylating) (EC 2.3.1.179, 2.3.1.180, 2.3.1.41, 2.3.1.85, 2.3.1.86), encoded by ZZ6_0067. KEGG R04960.
- CO(2) + 3-Oxooctanoyl-[acp] + holo-[acyl-carrier protein] ⇌ carboxyacetyl-[acyl-carrier protein] + Hexanoyl-[acp] in the intracellular. hexanoyl-[acyl-carrier protein]:malonyl-[acyl-carrier-protein] C-acyltransferase (decarboxylating) (EC 2.3.1.179, 2.3.1.180, 2.3.1.41, 2.3.1.85, 2.3.1.86), encoded by ZZ6_0067. KEGG R04957.
- H(+) + NADH(2-) + trans-Hex-2-enoyl-[acp] ⇌ Hexanoyl-[acp] + NAD(+) in the intracellular. Hexanoyl-[acyl-carrier protein]:malonyl-CoA C-acyltransferase(decarboxylating, oxoacyl- and enoyl-reducing) (EC 1.3.1.9, 2.3.1.86), encoded by ZZ6_1463 or ZZ6_1425. KEGG R04955.
- H(+) + trans-Hex-2-enoyl-[acp] + NADPH ⇌ Hexanoyl-[acp] + NADP(+) in the intracellular. Hexanoyl-[acyl-carrier protein]:oxoacyl- and enoyl-reducing and thioester-hydrolysing) (EC 1.3.1.10, 2.3.1.85), encoded by ZZ6_1425 or ZZ6_1463. KEGG R04956.
- H(+) + trans-Oct-2-enoyl-[acp] + NADPH ⇌ NADP(+) + octanoyl-[acyl-carrier protein] in the intracellular. Octanoyl-[acyl-carrier protein]:malonyl-CoA C-acyltransferase(decarboxylating, oxoacyl- and enoyl-reducing and thioester-hydrolysing) (EC 1.3.1.10, 2.3.1.85), encoded by ZZ6_1425 or ZZ6_1463. KEGG R04959.
- H(+) + But-2-enoyl-[acyl-carrier protein] + NADPH ⇌ Butyryl-[acp] + NADP(+) in the intracellular. Butyryl-[acyl-carrier protein]:malonyl-CoA C-acyltransferase(decarboxylating, oxoacyl- and enoyl-reducing and thioester-hydrolysing) (EC 1.3.1.10), encoded by ZZ6_1425 or ZZ6_1463. KEGG R04430.
- H(+) + NADH(2-) + But-2-enoyl-[acyl-carrier protein] ⇌ Butyryl-[acp] + NAD(+) in the intracellular. Butyryl-[acyl-carrier protein]:malonyl-CoA C-acyltransferase(decarboxylating, oxoacyl- and enoyl-reducing) (EC 1.3.1.9, 2.3.1.86), encoded by ZZ6_1463 or ZZ6_1425. KEGG R04429.
- CO(2) + 3-Oxohexanoyl-[acp] + holo-[acyl-carrier protein] ⇌ carboxyacetyl-[acyl-carrier protein] + Butyryl-[acp] in the intracellular. butyryl-[acyl-carrier protein]:malonyl-[acyl-carrier-protein] C-acyltransferase (decarboxylating) (EC 2.3.1.179, 2.3.1.180, 2.3.1.41, 2.3.1.85, 2.3.1.86), encoded by ZZ6_0067. KEGG R04952.
- CoA + carboxyacetyl-[acyl-carrier protein] ⇌ malonyl-CoA(5-) + holo-[acyl-carrier protein] in the intracellular. Malonyl-CoA:[acyl-carrier-protein] S-malonyltransferase (EC 2.3.1.0, 2.3.1.39, 2.3.1.85, 2.3.1.86), encoded by ZZ6_0111. KEGG R01626.
- H(+) + malonyl-CoA(5-) + ADP + phosphate ⇌ acetyl-CoA(4-) + ATP + bicarbonate in the intracellular. Acetyl-CoA:carbon-dioxide ligase (ADP-forming) (EC 6.4.1.2), encoded by ZZ6_0549 or ZZ6_0550 or ZZ6_0672 or ZZ6_0687. KEGG R00742.
- H(+) + NADH(2-) + trans-Oct-2-enoyl-[acp] ⇌ NAD(+) + octanoyl-[acyl-carrier protein] in the intracellular. Octanoyl-[acyl-carrier protein]:malonyl-CoA C-acyltransferase(decarboxylating, oxoacyl- and enoyl-reducing) (EC 1.3.1.9, 2.3.1.86), encoded by ZZ6_1463 or ZZ6_1425. KEGG R04958.
- H(+) + NADH(2-) + (2E)-Octadecenoyl-[acp] ⇌ Octadecanoyl-[acyl-carrier protein] + NAD(+) in the intracellular. R07765 (EC 1.3.1.93), encoded by ZZ6_1425 or ZZ6_1463. KEGG R07765.